One subsystem of Model Exported from COBRA Toolbox (emilpaulitz/PCM), a genome-scale metabolic model of an organism or community that the file does not name: 3 reactions and 6 genes.

reaction | equation | compartment | EC | gene rule | PMID
(S)-malate:NAD+ oxidoreductase | Nicotinamide adenine dinucleotide + Malate <-> Nicotinamide adenine dinucleotide - reduced + Oxaloacetate + H+, proton | chloroplast | 1.1.1.37 | LOC120580136 | -
acetyl-CoA:oxaloacetate C-acetyltransferase (thioester-hydrolysing) | H2O, water + [FA0705] CoA 2:0 [Acetyl coenzyme A] + Oxaloacetate -> Coenzyme A + H+, proton + Citrate | chloroplast | 2.3.3.1, 2.3.3.3, 2.3.3.5, 2.3.3.16 | - | -
citrate hydro-lyase (cis-aconitate-forming) | Citrate <-> H2O, water + cis-Aconitate | chloroplast | 4.2.1.3 | LOC11416041 or LOC11440920 or lcl_NC_053043.1_prot_XP_003596988.1_3774 or lcl_NC_053045.1_prot_XP_003605929.1_1851 or lcl_NC_053046.1_prot_XP_003612247.1_1236 | -

Subsystem: MetaCyc:glyoxylate cycle